Model Exported from COBRA Toolbox (emilpaulitz/PCM): Calvin-Benson cycle
Organism: an organism or community that the file does not name
18 reactions and 27 genes.

- Nicotinamide adenine dinucleotide phosphate + Malate <-> Nicotinamide adenine dinucleotide phosphate - reduced + Oxaloacetate + H+, proton in the chloroplast. (S)-malate:NADP+ oxidoreductase (EC 1.1.1.82), encoded by ATws_4_5G56780.
- alpha-Ketoglutarate, 2-Oxoglutarate + Aspartate <-> Glutamate + Oxaloacetate in the chloroplast. L-Aspartate:2-oxoglutarate aminotransferase (EC 2.6.1.1), encoded by ATws_4_2G21940 or ATws_4_4G39230.
- Orthophosphate + Oxaloacetate + H+, proton -> H2O, water + CO2, carbon dioxide + Phosphoenolpyruvate in the chloroplast. phosphate:oxaloacetate carboxy-lyase (adding phosphate;phosphoenolpyruvate-forming) (EC 4.1.1.31), no gene assigned. Imported from aragem model, gpr from Uniprot
- H2O, water + Fructose 1,6-bisphosphate -> Orthophosphate + 2 H+, proton + D-Fructose 6-phosphate in the chloroplast. D-Fructose-1,6-bisphosphate 1-phosphohydrolase (EC 3.1.3.11), encoded by ATws_4_3G49320.
- Nicotinamide adenine dinucleotide + Orthophosphate + Glyceraldehyde 3-phosphate <-> Nicotinamide adenine dinucleotide - reduced + H+, proton + 3-Phospho-D-glyceroyl phosphate in the chloroplast. D-glyceraldehyde-3-phosphate:NAD+ oxidoreductase (phosphorylating) (EC 1.2.1.12, 1.2.1.59), encoded by ATws_4_1G25140 or ATws_4_1G71970.
- Nicotinamide adenine dinucleotide phosphate - reduced + H+, proton + 3-Phospho-D-glyceroyl phosphate -> Nicotinamide adenine dinucleotide phosphate + Orthophosphate + Glyceraldehyde 3-phosphate in the chloroplast. D-glyceraldehyde-3-phosphate:NADP+ oxidoreductase (phosphorylating) (EC 1.2.1.13, 1.2.1.59), encoded by ATws_4_3G35450 or (ATws_4_1G21900 and ATws_4_1G42450) or (ATws_4_1G21900 and ATws_4_3G35450) or (ATws_4_1G42450 and ATws_4_3G35450).
- Glyceraldehyde 3-phosphate <-> glycerone phosphate in the chloroplast. D-glyceraldehyde-3-phosphate aldose-ketose-isomerase (EC 5.3.1.1), encoded by ATws_4_2G20980.
- Fructose 1,6-bisphosphate <-> 4 H+, proton + glycerone phosphate + Glyceraldehyde 3-phosphate in the chloroplast. D-fructose-1,6-bisphosphate D-glyceraldehyde-3-phosphate-lyase (glycerone-phosphate-forming) (EC 4.1.2.13), encoded by ATws_4_2G10410 or ATws_4_2G21140 or ATws_4_4G46160.
- D-Fructose 6-phosphate + Glyceraldehyde 3-phosphate <-> 2 H+, proton + Xylulose 5-phosphate + Erythrose 4-phosphate in the chloroplast. D-Fructose 6-phosphate:D-glyceraldehyde-3-phosphate glycolaldehyde transferase (EC 2.2.1.1), encoded by ATws_4_2G43830 or ATws_4_3G55640.
- ThPP, Thiamine pyrophosphate + 2 H+, proton + Xylulose 5-phosphate <-> Glyceraldehyde 3-phosphate + alpha,beta-Dihydroxyethyl-TPP in the chloroplast. D-xylulose-5-phosphate:thiamin diphosphate glycolaldehydetransferase; (EC 2.2.1.1), encoded by ATws_4_2G43830 or ATws_4_3G55640.
- ThPP, Thiamine pyrophosphate + 2 H+, proton + Sedoheptulose 7-phosphate <-> D-Ribose 5-phosphate + alpha,beta-Dihydroxyethyl-TPP in the chloroplast. D-sedoheptulose-7-phosphate:thiamin diphosphate glycolaldehydetransferase (EC 2.2.1.1), encoded by ATws_4_2G43830 or ATws_4_3G55640.
- D-Ribose 5-phosphate <-> Ribulose 5-phosphate in the chloroplast. D-ribose-5-phosphate aldose-ketose-isomerase (EC 5.3.1.6), encoded by ATws_4_3G13970.
- Adenosine 5-triphosphate + Ribulose 5-phosphate -> Adenosine 5-diphosphate + H+, proton + Ribulose 1,5-bisphosphate in the chloroplast. Ru5P kinase (EC 2.7.1.19), encoded by ATws_4_1G38730.
- Adenosine 5-triphosphate + 3-Phosphoglycerate <-> Adenosine 5-diphosphate + 3-Phospho-D-glyceroyl phosphate in the chloroplast. ATP:3-phospho-D-glycerate 1-phosphotransferase (EC 2.7.2.3), encoded by ATws_4_1G51910 or ATws_4_3G21630.
- H2O, water + CO2, carbon dioxide + Ribulose 1,5-bisphosphate -> 2 H+, proton + 2 3-Phosphoglycerate + rubisco carboxylation/oxygenation constraint in the chloroplast. RuBisCO (EC 4.1.1.39), encoded by (ATws_4_CG10370 and ATws_4_1G60170) or (ATws_4_CG10480 and ATws_4_1G60170) or (ATws_4_CG10550 and ATws_4_1G60170) or (ATws_4_CG10670 and ATws_4_1G60170) or (ATws_4_CG10370 and ATws_4_5G37690) or (ATws_4_CG10370 and ATws_4_5G37700) or (ATws_4_CG10480 and ATws_4_5G37690) or (ATws_4_CG10480 and ATws_4_5G37700) or (ATws_4_CG10550 and ATws_4_5G37690) or (ATws_4_CG10550 and ATws_4_5G37700) or (ATws_4_CG10670 and ATws_4_5G37690) or (ATws_4_CG10670 and ATws_4_5G37700).
- Sedoheptulose 1,7-bisphosphate <-> glycerone phosphate + Erythrose 4-phosphate in the chloroplast. sedoheptulose 1,7-bisphosphate D-glyceraldehyde-3-phosphate-lyase (EC 4.1.2.13), encoded by ATws_4_2G10410 or ATws_4_2G21140 or ATws_4_4G46160.
- H2O, water + Sedoheptulose 1,7-bisphosphate -> Orthophosphate + Sedoheptulose 7-phosphate in the chloroplast. Sedoheptulose 1,7-bisphosphate 1-phosphohydrolase (EC 3.1.3.11, 3.1.3.37), encoded by ATws_4_3G51020.
- Nicotinamide adenine dinucleotide + Malate -> Nicotinamide adenine dinucleotide - reduced + CO2, carbon dioxide + Pyruvate in the chloroplast. (S)-malate:NAD+ oxidoreductase (decarboxylating) (EC 1.1.1.38, 1.1.1.39), no gene assigned. Imported from aragem model, gpr from Uniprot